1249656.3 (emmamglass/PATHGENN): Fatty acid biosynthesis
Organism: Ehrlichia chaffeensis str. Wakulla
39 reactions and 7 genes.
The model file names no subsystems; reactions are grouped by the subsystem or pathway that their identifiers have in BiGG, VMH, KEGG or MetaCyc, so a group may be only a fragment of its pathway.
The model names genes by KEGG entries, such as lpak:GDS87_09945. These are probably homologs, not this organism's own genes.

1. (3R)-3-Hydroxypalmitoyl-[acyl-carrier-protein]:NADP+ oxidoreductase, EC 1.1.1.100, 2.3.1.85, 2.3.1.86
   R-3-hydroxypalmitoyl-acyl-carrierprotein- + NADP + 2 H+ <-> 3-oxohexadecanoyl-acp + NADPH  (cytosol)
   Genes: lpak:GDS87_09945 or ech:ECH_0669

2. 3-oxoacyl-[acyl-carrier-protein] synthase, EC 2.3.1.179, 2.3.1.180, 2.3.1.41
   Myristoyl-ACP + Malonyl-acyl-carrierprotein- <-> CO2 + 3-oxohexadecanoyl-acp + ACP  (cytosol)
   Genes: echv:ECHSTV_0262

3. 3-oxo-hexanoyl-[acyl-carrier protein] synthase, EC 2.3.1.179, 2.3.1.180, 2.3.1.41
   Butyryl-ACP + Malonyl-acyl-carrierprotein- <-> CO2 + 3-Oxohexanoyl-[acp] + ACP  (cytosol)
   Genes: echv:ECHSTV_0262

4. 3-Hydroxyhexanoyl-[Acyl-Carrier Protein] Reductase, EC 1.1.1.100, 2.3.1.85, 2.3.1.86
   D-3-Hydroxyhexanoyl-[acp] + NADP <-> 3-Oxohexanoyl-[acp] + NADPH  (cytosol)
   Genes: lpak:GDS87_09945 or ech:ECH_0669

5. 3-oxo-decanoyl-[acyl-carrier protein] synthase, EC 2.3.1.179, 2.3.1.180, 2.3.1.41
   Octanoyl-ACP + Malonyl-acyl-carrierprotein- <-> CO2 + 3-oxodecanoyl-acp + ACP  (cytosol)
   Genes: echv:ECHSTV_0262

6. (3R)-3-Hydroxydecanoyl-[acyl-carrier-protein]:NADP+ oxidoreductase, EC 1.1.1.100, 2.3.1.85, 2.3.1.86
   (R)-3-Hydroxydecanoyl-[acyl-carrier protein] + NADP <-> 3-oxodecanoyl-acp + NADPH + H+  (cytosol)
   Genes: lpak:GDS87_09945 or ech:ECH_0669

7. Beta-Ketoacyl-Acp Synthetase, EC 2.3.1.179, 2.3.1.180, 2.3.1.41
   Dodecanoyl-ACP + Malonyl-acyl-carrierprotein- <-> CO2 + 3-oxotetradecanoyl-acp + ACP  (cytosol)
   Genes: echv:ECHSTV_0262

8. 3-Oxo-Meristoyl-[Acyl-Carrier Protein] Reductase, EC 1.1.1.100, 2.3.1.85, 2.3.1.86
   HMA + NADP <-> 3-oxotetradecanoyl-acp + NADPH  (cytosol)
   Genes: lpak:GDS87_09945 or ech:ECH_0669

9. 3-oxo-octanoyl-[acyl-carrier protein] synthase, EC 2.3.1.179, 2.3.1.180, 2.3.1.41
   Hexanoyl-ACP + H+ + Malonyl-acyl-carrierprotein- <-> CO2 + 3-oxooctanoyl-acp + ACP  (cytosol)
   Genes: echv:ECHSTV_0262

10. (3R)-3-Hydroxyoctanoyl-[acyl-carrier-protein]:NADP+ oxidoreductase, EC 1.1.1.100, 2.3.1.85, 2.3.1.86
   (R)-3-Hydroxyoctanoyl-[acyl-carrier protein] + NADP <-> 3-oxooctanoyl-acp + NADPH + H+  (cytosol)
   Genes: lpak:GDS87_09945 or ech:ECH_0669

11. Acetoacetyl-[Acyl-Carrier Protein] Synthase, EC 2.3.1.179, 2.3.1.180, 2.3.1.41
   Acetyl-ACP + Malonyl-acyl-carrierprotein- <-> CO2 + Acetoacetyl-ACP + ACP  (cytosol)
   Genes: echv:ECHSTV_0262

12. (3R)-3-Hydroxybutanoyl-[acyl-carrier protein]:NADP+ oxidoreductase, EC 1.1.1.100, 2.3.1.85, 2.3.1.86
   (R)-3-Hydroxybutanoyl-[acyl-carrier protein] + NADP <-> Acetoacetyl-ACP + NADPH  (cytosol)
   Genes: lpak:GDS87_09945 or ech:ECH_0669

13. 3-oxo-dodecanoyl-[acyl-carrier protein] synthase, EC 2.3.1.179, 2.3.1.180, 2.3.1.41
   Decanoyl-ACP + Malonyl-acyl-carrierprotein- <-> CO2 + 3-oxododecanoyl-acp + ACP  (cytosol)
   Genes: echv:ECHSTV_0262

14. 3-Oxo-Dodecanoyl-[Acyl-Carrier Protein] Reductase, EC 1.1.1.100, 2.3.1.85, 2.3.1.86
   D-3-Hydroxydodecanoyl-[acp] + NADP <-> 3-oxododecanoyl-acp + NADPH  (cytosol)
   Genes: lpak:GDS87_09945 or ech:ECH_0669

15. 3-Oxoacyl-[Acyl-Carrier-Protein] Synthase Homolog, EC 2.3.1.-, 2.3.1.179, 2.3.1.41
   hexadecanoyl-acp + H+ + Malonyl-acyl-carrierprotein- <-> 3-Oxostearoyl-[acp] + CO2 + ACP  (cytosol)
   Genes: echv:ECHSTV_0262

16. FabD, EC 2.3.1.39, 2.3.1.85, 2.3.1.86
   H+ + Malonyl-CoA + ACP <-> CoA + Malonyl-acyl-carrierprotein-  (cytosol)
   Genes: ech:ECH_0227

17. C-acyltransferase(decarboxylating, oxoacyl- and enoyl-reducing), EC 1.3.1.9, 2.3.1.86
   NAD + Myristoyl-ACP <-> (2E)-Tetradecenoyl-[acp] + NADH + 2 H+  (cytosol)
   Genes: ech:ECH_0974 or echa:ECHHL_0720

18. Fatty-Acid Synthase, EC 2.3.1.85, 2.3.1.86, 4.2.1.59
   HMA <-> H2O + (2E)-Tetradecenoyl-[acp]  (cytosol)
   Genes: ech:ECH_1073

19. C-acyltransferase(decarboxylating, oxoacyl- and enoyl-reducing and, EC 1.3.1.10, 2.3.1.85
   NADP + Myristoyl-ACP <-> NADPH + 2 H+ + (2E)-Tetradecenoyl-[acp]  (cytosol)
   Genes: echa:ECHHL_0720

20. Fatty-Acid Synthase, EC 2.3.1.85, 2.3.1.86, 4.2.1.58
   (R)-3-Hydroxyoctanoyl-[acyl-carrier protein] <-> H2O + (2E)-Octenoyl-[acp]  (cytosol)
   Genes: ech:ECH_1073

21. Trans Oct-2-Enoyl-[Acp] Reductase, EC 1.3.1.9, 2.3.1.86
   NAD + Octanoyl-ACP <-> (2E)-Octenoyl-[acp] + NADH + H+  (cytosol)
   Genes: ech:ECH_0974 or echa:ECHHL_0720

22. Enoyl-[Acyl-Carrier-Protein] Reductase (Nadph) (N-C8:0), EC 1.3.1.10, 1.3.1.39, 2.3.1.85
   NADPH + H+ + (2E)-Octenoyl-[acp] <-> NADP + Octanoyl-ACP  (cytosol)
   Genes: echa:ECHHL_0720

23. Fatty-Acid Synthase, EC 2.3.1.85, 2.3.1.86, 4.2.1.58
   D-3-Hydroxyhexanoyl-[acp] <-> H2O + (2E)-Hexenoyl-[acp]  (cytosol)
   Genes: ech:ECH_1073

24. Trans Hex-2-Enoyl-[Acp]-Reductase, EC 1.3.1.9, 2.3.1.86
   NAD + Hexanoyl-ACP <-> (2E)-Hexenoyl-[acp] + NADH + H+  (cytosol)
   Genes: ech:ECH_0974 or echa:ECHHL_0720

25. Enoyl-[Acyl-Carrier-Protein] Reductase (Nadph) (N-C6:0), EC 1.3.1.10, 1.3.1.39, 2.3.1.85
   NADPH + H+ + (2E)-Hexenoyl-[acp] <-> NADP + Hexanoyl-ACP  (cytosol)
   Genes: echa:ECHHL_0720

26. Fatty-Acid Synthase, EC 2.3.1.85, 2.3.1.86, 4.2.1.58
   (R)-3-Hydroxydecanoyl-[acyl-carrier protein] <-> H2O + H+ + (2E)-Decenoyl-[acp]  (cytosol)
   Genes: ech:ECH_1073

27. 2enoyl-acp reductase (c10:0), EC 1.3.1.9, 2.3.1.86
   NAD + Decanoyl-ACP <-> (2E)-Decenoyl-[acp] + NADH + 2 H+  (cytosol)
   Genes: ech:ECH_0974 or echa:ECHHL_0720

28. Enoyl-[Acyl-Carrier-Protein] Reductase (Nadph) (N-C10:0), EC 1.3.1.10, 2.3.1.85
   NADPH + 2 H+ + (2E)-Decenoyl-[acp] <-> NADP + Decanoyl-ACP  (cytosol)
   Genes: echa:ECHHL_0720

29. Crotonoyl-[Acyl-Carrier-Protein] Hydratase, EC 4.2.1.58
   (R)-3-Hydroxybutanoyl-[acyl-carrier protein] <-> H2O + But-2-enoyl-[acyl-carrier protein]  (cytosol)
   Genes: ech:ECH_1073

30. 2enoyl-acp reductase (c4:0), EC 1.3.1.9, 2.3.1.86
   NAD + Butyryl-ACP <-> But-2-enoyl-[acyl-carrier protein] + NADH + 2 H+  (cytosol)
   Genes: ech:ECH_0974 or echa:ECHHL_0720

31. Enoyl-[Acyl-Carrier-Protein] Reductase (Nadph) (N-C4:0), EC 1.3.1.10
   NADPH + 2 H+ + But-2-enoyl-[acyl-carrier protein] <-> NADP + Butyryl-ACP  (cytosol)
   Genes: echa:ECHHL_0720

32. Fatty-Acid Synthase, EC 2.3.1.85, 2.3.1.86, 4.2.1.58
   D-3-Hydroxydodecanoyl-[acp] <-> H2O + (2E)-Dodecenoyl-[acp]  (cytosol)
   Genes: ech:ECH_1073

33. Trans Dodec-2-Enoyl-[Acp] Reductase, EC 1.3.1.9, 2.3.1.86
   NAD + Dodecanoyl-ACP <-> (2E)-Dodecenoyl-[acp] + NADH + 2 H+  (cytosol)
   Genes: ech:ECH_0974 or echa:ECHHL_0720

34. Enoyl-[Acyl-Carrier-Protein] Reductase (Nadph) (N-C12:0), EC 1.3.1.10, 1.3.1.39, 2.3.1.85
   NADPH + 2 H+ + (2E)-Dodecenoyl-[acp] <-> NADP + Dodecanoyl-ACP  (cytosol)
   Genes: echa:ECHHL_0720

35. Fatty-Acid Synthase, EC 2.3.1.85, 2.3.1.86, 4.2.1.61
   2 H+ + R-3-hydroxypalmitoyl-acyl-carrierprotein- <-> H2O + (2E)-Hexadecenoyl-[acp]  (cytosol)
   Genes: ech:ECH_1073

36. 2enoyl-acp reductase (c16:0), EC 1.3.1.9, 2.3.1.86
   NAD + hexadecanoyl-acp <-> (2E)-Hexadecenoyl-[acp] + NADH + H+  (cytosol)
   Genes: ech:ECH_0974 or echa:ECHHL_0720

37. Hexadecanoyl-[Acyl-Carrier Protein:Malonyl-Coa, EC 1.3.1.10, 2.3.1.85
   NADPH + H+ + (2E)-Hexadecenoyl-[acp] <-> NADP + hexadecanoyl-acp  (cytosol)
   Genes: echa:ECHHL_0720

38. [Acyl-Carrier-Protein] Acetyltransferase
   CoA + H+ + hexadecanoyl-acp -> Palmitoyl-CoA + ACP  (cytosol)

39. Palmitate:CoA ligase (AMP-forming), EC 6.2.1.3
   Palmitate + ATP + CoA -> Palmitoyl-CoA + PPi + AMP + H+  (cytosol)

Genes: lpak:GDS87_09945, ech:ECH_0669, echv:ECHSTV_0262, ech:ECH_0974, echa:ECHHL_0720, ech:ECH_1073, ech:ECH_0227